Cardiolipin Biosynthesis CL(18:0/22:5(4Z,7Z,10Z,13Z,16Z)/20:4(5Z,8Z,11Z,14Z)/18:0) (SMP0028304, PW029181)

Organism: Homo sapiens
Category: Metabolic

Summary
Cardiolipin (CL) is an important component of the inner mitochondrial membrane where it constitutes about 20% of the total lipid composition. It is essential for the optimal function of numerous enzymes that are involved in mitochondrial energy metabolism. (Wikipedia) Cardiolipin biosynthesis occurs mainly in the mitochondria, but there also exists an alternative synthesis route for CDP-diacylglycerol that takes place in the endoplasmic reticulum. This second route may supplement this pathway. All membrane-localized enzymes are coloured dark green in the image. First, dihydroxyacetone phosphate (or glycerone phosphate) from glycolysis is used by the cytosolic enzyme glycerol-3-phosphate dehydrogenase [NAD(+)] to synthesize sn-glycerol 3-phosphate. Second, the mitochondrial outer membrane enzyme glycerol-3-phosphate acyltransferase esterifies an acyl-group to the sn-1 position of sn-glycerol 3-phosphate to form 1-acyl-sn-glycerol 3-phosphate (lysophosphatidic acid or LPA). Third, the enzyme 1-acyl-sn-glycerol-3-phosphate acyltransferase converts LPA into phosphatidic acid (PA or 1,2-diacyl-sn-glycerol 3-phosphate) by esterifying an acyl-group to the sn-2 position of the glycerol backbone. PA is then transferred to the inner mitochondrial membrane to continue cardiolipin synthesis. Fourth, magnesium-dependent phosphatidate cytidylyltransferase catalyzes the conversion of PA into CDP-diacylglycerol. Fifth, CDP-diacylglycerol--glycerol-3-phosphate 3-phosphatidyltransferase synthesizes phosphatidylglycerophosphate (PGP). Sixth, phosphatidylglycerophosphatase and protein-tyrosine phosphatase dephosphorylates PGP to form phosphatidylglycerol (PG). Last, cardiolipin synthase catalyzes the synthesis of cardiolipin by transferring a phosphatidyl group from a second CDP-diacylglycerol to PG. It requires a divalent metal cation cofactor.

Proteins
Phosphatidate cytidylyltransferase 2 (CDS2, O95674); Cardiolipin synthase (CRLS1, Q9UJA2); CDP-diacylglycerol--glycerol-3-phosphate 3-phosphatidyltransferase, mitochondrial (PGS1, Q32NB8); Glycerol-3-phosphate acyltransferase 1, mitochondrial (GPAM, Q9HCL2); Glycerol-3-phosphate dehydrogenase [NAD(+)], cytoplasmic (GPD1, P21695); Phosphatidylglycerophosphatase and protein-tyrosine phosphatase 1 (PTPMT1, Q8WUK0); 1-acyl-sn-glycerol-3-phosphate acyltransferase epsilon (AGPAT5, Q9NUQ2)

Metabolites
CDP-DG(18:0/22:5(4Z,7Z,10Z,13Z,16Z)); CDP-DG(20:4(5Z,8Z,11Z,14Z)/18:0); CL(18:0/22:5(4Z,7Z,10Z,13Z,16Z)/20:4(5Z,8Z,11Z,14Z)/18:0); Coenzyme A; Cytidine monophosphate; Cytidine triphosphate; Dihydroxyacetone phosphate; Glycerol 3-phosphate; Hydrogen Ion; LPA(18:0/0:0); NAD; NADH; Osbondoyl-CoA; PA(18:0/22:5(4Z,7Z,10Z,13Z,16Z)); PG(18:0/22:5(4Z,7Z,10Z,13Z,16Z)); PGP(18:0/22:5(4Z,7Z,10Z,13Z,16Z)); Phosphate; Pyrophosphate; Stearoyl-CoA; Water

Steps
1. NADH + Dihydroxyacetone phosphate + Hydrogen Ion => NAD + Glycerol 3-phosphate; catalyst: Glycerol-3-phosphate dehydrogenase [NAD(+)], cytoplasmic (GPD1)
2. Stearoyl-CoA + Glycerol 3-phosphate => Coenzyme A + LPA(18:0/0:0); catalyst: Glycerol-3-phosphate acyltransferase 1, mitochondrial (GPAM)
3. Osbondoyl-CoA + LPA(18:0/0:0) => Coenzyme A + PA(18:0/22:5(4Z,7Z,10Z,13Z,16Z)); catalyst: 1-acyl-sn-glycerol-3-phosphate acyltransferase epsilon (AGPAT5)
4. Cytidine triphosphate + PA(18:0/22:5(4Z,7Z,10Z,13Z,16Z)) => CDP-DG(18:0/22:5(4Z,7Z,10Z,13Z,16Z)) + Pyrophosphate; catalyst: Phosphatidate cytidylyltransferase 2 (CDS2); EC 2.7.7.41
5. CDP-DG(18:0/22:5(4Z,7Z,10Z,13Z,16Z)) + Glycerol 3-phosphate => Cytidine monophosphate + PGP(18:0/22:5(4Z,7Z,10Z,13Z,16Z)); catalyst: CDP-diacylglycerol--glycerol-3-phosphate 3-phosphatidyltransferase, mitochondrial (PGS1); EC 2.7.8.5
6. Water + PGP(18:0/22:5(4Z,7Z,10Z,13Z,16Z)) => PG(18:0/22:5(4Z,7Z,10Z,13Z,16Z)) + Phosphate; catalyst: Phosphatidylglycerophosphatase and protein-tyrosine phosphatase 1 (PTPMT1)
7. CDP-DG(20:4(5Z,8Z,11Z,14Z)/18:0) + PG(18:0/22:5(4Z,7Z,10Z,13Z,16Z)) => Cytidine monophosphate + CL(18:0/22:5(4Z,7Z,10Z,13Z,16Z)/20:4(5Z,8Z,11Z,14Z)/18:0); catalyst: Cardiolipin synthase (CRLS1)

Linked pathways
Glycolysis via Dihydroxyacetone phosphate

References
PMID 16678169, PMID 21173190, PMID 22409430, PMID 18238778, PMID 16460752, PMID 24549054, PMID 7772607, PMID 14702039, PMID 17974005